Glyoxylate and dicarboxylate metabolism in Staphylococcus aureus M0192
Subsystem of AGORA2 Staphylococcus aureus M0192, a genome-scale metabolic model of Staphylococcus aureus M0192, version 2.01. It holds 7 reactions and 9 genes.

1. Formate Dehydrogenase, EC 1.2.1.2
   Formate + NAD+ → CO2 + NADH  (cytosol)
   Genes: SWW_RS14965 or SWW_RS04585 or SWW_RS14825

2. Glycoaldehyde:CO2 ligase, EC 4.1.1.40
   CO2 + glycolaldehyde → H+ + 3-hydroxypyruvate  (cytosol)

3. glu-L[c]:ferredoxin oxidoreductase (transaminating), EC 1.4.7.1
   Oxidized ferredoxin + 2 L-glutamate ⇌ 2-Oxoglutarate + Reduced ferredoxin + L-glutamine  (cytosol)
   Genes: SWW_RS15705

4. Glyoxylate Oxidase
   glyoxylate + H2O + NAD+ → 2 H+ + NADH + oxalate(2-)  (cytosol)
   Genes: SWW_RS14050 or SWW_RS13155

5. Glycolate dehydrogenase (NAD), EC 1.1.1.26
   glyoxylate + H+ + NADH → glycolate + NAD+  (cytosol)
   Genes: (SWW_RS08135 or SWW_RS14940) and (SWW_RS14940 or SWW_RS08135)

6. Glycolate Dehydrogenase (NADP), EC 1.1.1.79
   glyoxylate + H+ + NADPH → glycolate + NADP+  (cytosol)
   Genes: (SWW_RS08135 or SWW_RS14940) and (SWW_RS08135 or SWW_RS14940)

7. Phosphoglycolate Phosphatase, EC 3.1.3.18
   2-phosphonatoglycolate(3-) + H2O → glycolate + phosphate  (cytosol)
   Genes: SWW_RS15020

Genes: SWW_RS14965, SWW_RS04585, SWW_RS14825, SWW_RS15705, SWW_RS14050, SWW_RS13155, SWW_RS08135, SWW_RS14940, SWW_RS15020